One subsystem of Model Exported from COBRA Toolbox (emilpaulitz/PCM), a genome-scale metabolic model of an organism or community that the file does not name: 71 reactions and 12 genes.

- Lycopene + 0.447505 prot_standard => gamma-carotene in the chloroplast. carotenoid beta-end group lyase (decyclizing) (EC 5.5.1.19), no gene assigned. Rhea 32219, 32220; KEGG R05341; MetaNetX MNXR145426.
- gamma-carotene + 0.447505 prot_standard => beta-Carotene in the chloroplast. carotenoid beta-end group lyase (decyclizing) (EC 5.5.1.19), no gene assigned. Rhea 32239, 32240; KEGG R03824; MetaNetX MNXR100063.
- O2, oxygen + 2 H+, proton + 2 Reduced ferredoxin + beta-Carotene + 26.9303 prot_G01160 => H2O, water + 2 Oxidized ferredoxin + beta-Cryptoxanthin in the chloroplast. beta-carotene,reduced ferredoxin [iron-sulfur] cluster:oxygen 3-oxidoreductase (EC 1.14.15.24), encoded by ATSus_1_4G32810. KEGG R07558; MetaNetX MNXR111179.
- 2 H2O, water + 2 delta-Carotene + 0.447505 prot_standard => O2, oxygen + 2 alpha-Zeacarotene in the chloroplast. (reversible), no gene assigned. KEGG R06961; MetaNetX MNXR110684. GPR unknown but connects the carotenoid metabolism
- O2, oxygen + 2 H+, proton + 2 Reduced ferredoxin + Zeaxanthin + 1.8113 prot_G01396 => H2O, water + 2 Oxidized ferredoxin + Antheraxanthin in the chloroplast. zeaxanthin,NADH:oxygen oxidoreductase (EC 1.14.15.21), encoded by ATSus_1_5G65640. KEGG R06946; MetaNetX MNXR110670.
- H2O, water + 2 Oxidized ferredoxin + Zeinoxanthin + 22.1403 prot_G01160 => O2, oxygen + 2 H+, proton + 2 Reduced ferredoxin + alpha-Carotene in the chloroplast. alpha-carotene,reduced ferredoxin [iron-sulfur] cluster:oxygen 3-oxidoreductase (reversible) (EC 1.14.15.24), encoded by ATSus_1_4G32810. KEGG R07530; MetaNetX MNXR139544.
- O2, oxygen + 2 H+, proton + 2 Reduced ferredoxin + Antheraxanthin + 1.53414 prot_G01396 => H2O, water + 2 Oxidized ferredoxin + Violaxanthin in the chloroplast. zeaxanthin,NADH:oxygen oxidoreductase (EC 1.14.15.21), encoded by ATSus_1_5G65640. KEGG R06947; MetaNetX MNXR110671.
- H2O, water + 2 Oxidized ferredoxin + Zeinoxanthin + 0.53664 prot_G01457 => O2, oxygen + 2 H+, proton + 2 Reduced ferredoxin + alpha-Carotene in the chloroplast. alpha-carotene,reduced ferredoxin [iron-sulfur] cluster:oxygen 3-oxidoreductase (reversible) (EC 1.14.15.24), encoded by ATSus_1_5G51370. KEGG R07530; MetaNetX MNXR139544.
- O2, oxygen + 2 alpha-Zeacarotene + 0.447505 prot_standard => 2 H2O, water + 2 delta-Carotene in the chloroplast. rxn04770, no gene assigned. KEGG R06961; MetaNetX MNXR110684. GPR unknown but connects the carotenoid metabolism
- H2O, water + [Oxidized NADPH---hemoprotein reductase] + Lutein + 7.20421 prot_G00911 => O2, oxygen + H+, proton + [Reduced NADPH---hemoprotein reductase] + Zeinoxanthin in the chloroplast. zeinoxanthin,[reduced NADPH---hemoprotein reductase]:oxygen oxidoreductase (3-hydroxylating) (reversible) (EC 1.14.14.158), encoded by ATSus_1_3G48900. KEGG R07531; MetaNetX MNXR139545.
- O2, oxygen + 2 H+, proton + 2 Reduced ferredoxin + alpha-Carotene + 23.9319 prot_G01160 => H2O, water + 2 Oxidized ferredoxin + Zeinoxanthin in the chloroplast. alpha-carotene,reduced ferredoxin [iron-sulfur] cluster:oxygen 3-oxidoreductase (EC 1.14.15.24), encoded by ATSus_1_4G32810. KEGG R07530; MetaNetX MNXR139544.
- H2O, water + 2 Oxidized ferredoxin + 3'-Hydroxyechinenone + 24.8492 prot_G01160 => O2, oxygen + 2 H+, proton + 2 Reduced ferredoxin + Echinenone in the chloroplast. echinenone,reduced ferredoxin [iron-sulfur] cluster:oxygen 3-oxidoreductase (reversible) (EC 1.14.15.24), encoded by ATSus_1_4G32810. KEGG R07561; MetaNetX MNXR149977.
- O2, oxygen + 2 H+, proton + 2 Reduced ferredoxin + alpha-Carotene + 0.559052 prot_G01457 => H2O, water + 2 Oxidized ferredoxin + Zeinoxanthin in the chloroplast. alpha-carotene,reduced ferredoxin [iron-sulfur] cluster:oxygen 3-oxidoreductase (EC 1.14.15.24), encoded by ATSus_1_5G51370. KEGG R07530; MetaNetX MNXR139544.
- H2O, water + 2 Oxidized ferredoxin + 3'-Hydroxyechinenone + 0.575142 prot_G01457 => O2, oxygen + 2 H+, proton + 2 Reduced ferredoxin + Echinenone in the chloroplast. echinenone,reduced ferredoxin [iron-sulfur] cluster:oxygen 3-oxidoreductase (reversible) (EC 1.14.15.24), encoded by ATSus_1_5G51370. KEGG R07561; MetaNetX MNXR149977.
- O2, oxygen + H+, proton + [Reduced NADPH---hemoprotein reductase] + Zeinoxanthin + 13.8676 prot_G00911 => H2O, water + [Oxidized NADPH---hemoprotein reductase] + Lutein in the chloroplast. zeinoxanthin,[reduced NADPH---hemoprotein reductase]:oxygen oxidoreductase (3-hydroxylating) (EC 1.14.14.158), encoded by ATSus_1_3G48900. KEGG R07531; MetaNetX MNXR139545.
- H2O, water + 2 Oxidized ferredoxin + 3-Hydroxyechinenone + 24.4444 prot_G01160 => O2, oxygen + 2 H+, proton + 2 Reduced ferredoxin + Echinenone in the chloroplast. echinenone,reduced ferredoxin [iron-sulfur] cluster:oxygen 3-oxidoreductase (reversible) (EC 1.14.15.24), encoded by ATSus_1_4G32810. KEGG R07562; MetaNetX MNXR149978.
- O2, oxygen + 2 H+, proton + 2 Reduced ferredoxin + beta-Carotene + 0.981764 prot_G01457 => H2O, water + 2 Oxidized ferredoxin + beta-Cryptoxanthin in the chloroplast. beta-carotene,reduced ferredoxin [iron-sulfur] cluster:oxygen 3-oxidoreductase (EC 1.14.15.24), encoded by ATSus_1_5G51370. KEGG R07558; MetaNetX MNXR111179.
- H2O, water + 2 Oxidized ferredoxin + 3-Hydroxyechinenone + 0.612239 prot_G01457 => O2, oxygen + 2 H+, proton + 2 Reduced ferredoxin + Echinenone in the chloroplast. echinenone,reduced ferredoxin [iron-sulfur] cluster:oxygen 3-oxidoreductase (reversible) (EC 1.14.15.24), encoded by ATSus_1_5G51370. KEGG R07562; MetaNetX MNXR149978.
- O2, oxygen + 2 H+, proton + 2 Reduced ferredoxin + beta-Cryptoxanthin + 24.3197 prot_G01160 => H2O, water + 2 Oxidized ferredoxin + Zeaxanthin in the chloroplast. beta-cryptoxanthin,reduced ferredoxin [iron-sulfur] cluster:oxygen 3-oxidoreductase (EC 1.14.15.24), encoded by ATSus_1_4G32810. KEGG R07559; MetaNetX MNXR111180.
- H2O, water + 2 Oxidized ferredoxin + Adonixanthin + 22.6034 prot_G01160 => O2, oxygen + 2 H+, proton + 2 Reduced ferredoxin + 3'-Hydroxyechinenone in the chloroplast. 3'-hydroxyechinenone,reduced ferredoxin [iron-sulfur] cluster:oxygen 3-oxidoreductase (reversible) (EC 1.14.15.24), encoded by ATSus_1_4G32810. KEGG R07569; MetaNetX MNXR149988.
- O2, oxygen + 2 H+, proton + 2 Reduced ferredoxin + beta-Cryptoxanthin + 0.634635 prot_G01457 => H2O, water + 2 Oxidized ferredoxin + Zeaxanthin in the chloroplast. beta-cryptoxanthin,reduced ferredoxin [iron-sulfur] cluster:oxygen 3-oxidoreductase (EC 1.14.15.24), encoded by ATSus_1_5G51370. KEGG R07559; MetaNetX MNXR111180.
- H2O, water + 2 Oxidized ferredoxin + Adonixanthin + 0.587148 prot_G01457 => O2, oxygen + 2 H+, proton + 2 Reduced ferredoxin + 3'-Hydroxyechinenone in the chloroplast. 3'-hydroxyechinenone,reduced ferredoxin [iron-sulfur] cluster:oxygen 3-oxidoreductase (reversible) (EC 1.14.15.24), encoded by ATSus_1_5G51370. KEGG R07569; MetaNetX MNXR149988.
- O2, oxygen + 2 H+, proton + 2 Reduced ferredoxin + Echinenone + 26.9214 prot_G01160 => H2O, water + 2 Oxidized ferredoxin + 3'-Hydroxyechinenone in the chloroplast. echinenone,reduced ferredoxin [iron-sulfur] cluster:oxygen 3-oxidoreductase (EC 1.14.15.24), encoded by ATSus_1_4G32810. KEGG R07561; MetaNetX MNXR149977.
- H2O, water + 2 Oxidized ferredoxin + Adonixanthin + 22.6034 prot_G01160 => O2, oxygen + 2 H+, proton + 2 Reduced ferredoxin + 3-Hydroxyechinenone in the chloroplast. 3-hydroxyechinenone,reduced ferredoxin [iron-sulfur] cluster:oxygen 3-oxidoreductase (reversible) (EC 1.14.15.24), encoded by ATSus_1_4G32810. KEGG R07570; MetaNetX MNXR149989.
- O2, oxygen + 2 H+, proton + 2 Reduced ferredoxin + Echinenone + 0.599858 prot_G01457 => H2O, water + 2 Oxidized ferredoxin + 3'-Hydroxyechinenone in the chloroplast. echinenone,reduced ferredoxin [iron-sulfur] cluster:oxygen 3-oxidoreductase (EC 1.14.15.24), encoded by ATSus_1_5G51370. KEGG R07561; MetaNetX MNXR149977.
- H2O, water + 2 Oxidized ferredoxin + Adonixanthin + 0.587148 prot_G01457 => O2, oxygen + 2 H+, proton + 2 Reduced ferredoxin + 3-Hydroxyechinenone in the chloroplast. 3-hydroxyechinenone,reduced ferredoxin [iron-sulfur] cluster:oxygen 3-oxidoreductase (reversible) (EC 1.14.15.24), encoded by ATSus_1_5G51370. KEGG R07570; MetaNetX MNXR149989.
- O2, oxygen + 2 H+, proton + 2 Reduced ferredoxin + Echinenone + 26.9214 prot_G01160 => H2O, water + 2 Oxidized ferredoxin + 3-Hydroxyechinenone in the chloroplast. echinenone,reduced ferredoxin [iron-sulfur] cluster:oxygen 3-oxidoreductase (EC 1.14.15.24), encoded by ATSus_1_4G32810. KEGG R07562; MetaNetX MNXR149978.
- H2O, water + [Oxidized NADPH---hemoprotein reductase] + alpha-Cryptoxanthin + 6.05711 prot_G00911 => O2, oxygen + H+, proton + [Reduced NADPH---hemoprotein reductase] + alpha-Carotene in the chloroplast. alpha-carotene,[reduced NADPH---hemoprotein reductase]:oxygen oxidoreductase (3-hydroxylating) (reversible) (EC 1.14.14.158), encoded by ATSus_1_3G48900. KEGG R07850; MetaNetX MNXR111434.
- O2, oxygen + 2 H+, proton + 2 Reduced ferredoxin + Echinenone + 0.599858 prot_G01457 => H2O, water + 2 Oxidized ferredoxin + 3-Hydroxyechinenone in the chloroplast. echinenone,reduced ferredoxin [iron-sulfur] cluster:oxygen 3-oxidoreductase (EC 1.14.15.24), encoded by ATSus_1_5G51370. KEGG R07562; MetaNetX MNXR149978.
- H2O, water + 2 Oxidized ferredoxin + Lutein + 23.1128 prot_G01160 => O2, oxygen + 2 H+, proton + 2 Reduced ferredoxin + alpha-Cryptoxanthin in the chloroplast. alpha-cryptoxanthin,reduced ferredoxin [iron-sulfur] cluster:oxygen 3-oxidoreductase (reversible) (EC 1.14.15.24), encoded by ATSus_1_4G32810. KEGG R07851; MetaNetX MNXR111435.
- O2, oxygen + 2 H+, proton + 2 Reduced ferredoxin + 3'-Hydroxyechinenone + 24.8492 prot_G01160 => H2O, water + 2 Oxidized ferredoxin + Adonixanthin in the chloroplast. 3'-hydroxyechinenone,reduced ferredoxin [iron-sulfur] cluster:oxygen 3-oxidoreductase (EC 1.14.15.24), encoded by ATSus_1_4G32810. KEGG R07569; MetaNetX MNXR149988.
- H2O, water + 2 Oxidized ferredoxin + Lutein + 0.509535 prot_G01457 => O2, oxygen + 2 H+, proton + 2 Reduced ferredoxin + alpha-Cryptoxanthin in the chloroplast. alpha-cryptoxanthin,reduced ferredoxin [iron-sulfur] cluster:oxygen 3-oxidoreductase (reversible) (EC 1.14.15.24), encoded by ATSus_1_5G51370. KEGG R07851; MetaNetX MNXR111435.
- O2, oxygen + 2 H+, proton + 2 Reduced ferredoxin + 3'-Hydroxyechinenone + 0.575142 prot_G01457 => H2O, water + 2 Oxidized ferredoxin + Adonixanthin in the chloroplast. 3'-hydroxyechinenone,reduced ferredoxin [iron-sulfur] cluster:oxygen 3-oxidoreductase (EC 1.14.15.24), encoded by ATSus_1_5G51370. KEGG R07569; MetaNetX MNXR149988.
- O2, oxygen + 2 H+, proton + 2 Reduced ferredoxin + 3-Hydroxyechinenone + 24.4444 prot_G01160 => H2O, water + 2 Oxidized ferredoxin + Adonixanthin in the chloroplast. 3-hydroxyechinenone,reduced ferredoxin [iron-sulfur] cluster:oxygen 3-oxidoreductase (EC 1.14.15.24), encoded by ATSus_1_4G32810. KEGG R07570; MetaNetX MNXR149989.
- O2, oxygen + 2 H+, proton + 2 Reduced ferredoxin + 3-Hydroxyechinenone + 0.612239 prot_G01457 => H2O, water + 2 Oxidized ferredoxin + Adonixanthin in the chloroplast. 3-hydroxyechinenone,reduced ferredoxin [iron-sulfur] cluster:oxygen 3-oxidoreductase (EC 1.14.15.24), encoded by ATSus_1_5G51370. KEGG R07570; MetaNetX MNXR149989.
- O2, oxygen + H+, proton + [Reduced NADPH---hemoprotein reductase] + alpha-Carotene + 36.2152 prot_G00911 => H2O, water + [Oxidized NADPH---hemoprotein reductase] + alpha-Cryptoxanthin in the chloroplast. alpha-carotene,[reduced NADPH---hemoprotein reductase]:oxygen oxidoreductase (3-hydroxylating) (EC 1.14.14.158), encoded by ATSus_1_3G48900. KEGG R07850; MetaNetX MNXR111434.
- NADPH + [Oxidized NADPH---hemoprotein reductase] + 0.447505 prot_standard => NADP+ + [Reduced NADPH---hemoprotein reductase] in the chloroplast. cytochrome P-450 reductase (EC 1.6.2.4), no gene assigned. KEGG R08551; MetaNetX MNXR150331. Probably in the ER; noother way to reduce this compound was found
- NADP+ + [Reduced NADPH---hemoprotein reductase] + 0.447505 prot_standard => NADPH + [Oxidized NADPH---hemoprotein reductase] in the chloroplast. cytochrome P-450 reductase (reversible) (EC 1.6.2.4), no gene assigned. KEGG R08551; MetaNetX MNXR150331. Probably in the ER; noother way to reduce this compound was found
- O2, oxygen + 2 H+, proton + 2 Reduced ferredoxin + alpha-Cryptoxanthin + 0.122778 prot_G01160 => H2O, water + 2 Oxidized ferredoxin + Lutein in the chloroplast. alpha-cryptoxanthin,reduced ferredoxin [iron-sulfur] cluster:oxygen 3-oxidoreductase (EC 1.14.15.24), encoded by ATSus_1_4G32810. KEGG R07851; MetaNetX MNXR111435.
- O2, oxygen + 2 H+, proton + 2 Reduced ferredoxin + alpha-Cryptoxanthin + 0.119238 prot_G01457 => H2O, water + 2 Oxidized ferredoxin + Lutein in the chloroplast. alpha-cryptoxanthin,reduced ferredoxin [iron-sulfur] cluster:oxygen 3-oxidoreductase (EC 1.14.15.24), encoded by ATSus_1_5G51370. KEGG R07851; MetaNetX MNXR111435.
- 2 O2, oxygen + 4 H+, proton + 4 Reduced ferredoxin + beta-Carotene + 26.9303 prot_G01160 => 2 H2O, water + 4 Oxidized ferredoxin + Zeaxanthin in the chloroplast. beta-carotene,reduced ferredoxin [iron-sulfur] cluster:oxygen 3-oxidoreductase (EC 1.14.15.24), encoded by ATSus_1_4G32810. KEGG R09747; MetaNetX MNXR113157.
- 2 O2, oxygen + 4 H+, proton + 4 Reduced ferredoxin + Zeaxanthin + 1.8113 prot_G01396 => 2 H2O, water + 4 Oxidized ferredoxin + Violaxanthin in the chloroplast. zeaxanthin,NADH:oxygen oxidoreductase (EC 1.14.15.21), encoded by ATSus_1_5G65640. KEGG R10070; MetaNetX MNXR113453.
- Ascorbate + Violaxanthin + 0.0132402 prot_G00189 => H2O, water + Dehydroascorbate + Antheraxanthin in the chloroplast. violaxanthin:ascorbate oxidoreductase (EC 1.23.5.1), encoded by ATSus_1_1G17370. KEGG R07178; MetaNetX MNXR151763.
- Ascorbate + Antheraxanthin + 0.0132402 prot_G00189 => H2O, water + Dehydroascorbate + Zeaxanthin in the chloroplast. antheraxanthin:ascorbate oxidoreductase (EC 1.23.5.1), encoded by ATSus_1_1G17370. KEGG R07179; MetaNetX MNXR192342.
- 2 O2, oxygen + 4 H+, proton + 4 Reduced ferredoxin + beta-Carotene + 0.981764 prot_G01457 => 2 H2O, water + 4 Oxidized ferredoxin + Zeaxanthin in the chloroplast. beta-carotene,reduced ferredoxin [iron-sulfur] cluster:oxygen 3-oxidoreductase (EC 1.14.15.24), encoded by ATSus_1_5G51370. KEGG R09747; MetaNetX MNXR113157.
- delta-Carotene + 0.447505 prot_standard => alpha-Carotene in the chloroplast. carotenoid beta-end group lyase (decyclizing); 5.5.1.19, no gene assigned. KEGG R06962; MetaNetX MNXR145420.
- delta-Carotene + 1.45721 prot_Q38932 => epsilon-Carotene in the chloroplast. carotenoid psi-end group lyase (decyclizing); 5.5.1.18, encoded by At5g57030. Rhea 53128, 53129; KEGG R07840; MetaNetX MNXR145424.
- epsilon-Carotene + 2.03112 prot_Q38932 => delta-Carotene in the chloroplast. carotenoid psi-end group lyase (decyclizing); 5.5.1.18 (reversible), encoded by At5g57030. Rhea 53128, 53129; KEGG R07840; MetaNetX MNXR145424.
- alpha-Zeacarotene + 1.67564 prot_Q38932 => all-trans-Neurosporene in the chloroplast. carotenoid psi-end group lyase (decyclizing); 5.5.1.18 (reversible), encoded by At5g57030. KEGG R06960; MetaNetX MNXR110683.
- all-trans-Neurosporene + 61.163 prot_Q38933 => beta-Zeacarotene in the chloroplast. carotenoid beta-end group lyase (decyclizing); 5.5.1.19, encoded by At3g10230. Rhea 67976, 67977; KEGG R04801; MetaNetX MNXR109126.
- beta-Zeacarotene + 61.163 prot_Q38933 => all-trans-Neurosporene in the chloroplast. carotenoid beta-end group lyase (decyclizing); 5.5.1.19 (reversible), encoded by At3g10230. Rhea 67976, 67977; KEGG R04801; MetaNetX MNXR109126.
- all-trans-Neurosporene + 1.15084 prot_Q38932 => alpha-Zeacarotene in the chloroplast. carotenoid psi-end group lyase (decyclizing); 5.5.1.18, encoded by At5g57030. KEGG R06960; MetaNetX MNXR110683.
- beta-Zeacarotene + 61.163 prot_Q38933 => 7,8-Dihydro-beta-carotene in the chloroplast. carotenoid beta-end group lyase (decyclizing); 5.5.1.19, encoded by At3g10230. Rhea 67980, 67981; KEGG R07856; MetaNetX MNXR111439.
- 7,8-Dihydro-beta-carotene + 61.163 prot_Q38933 => beta-Zeacarotene in the chloroplast. carotenoid beta-end group lyase (decyclizing); 5.5.1.19 (reversible), encoded by At3g10230. Rhea 67980, 67981; KEGG R07856; MetaNetX MNXR111439.
- Lycopene + 0.98499 prot_G01298 => delta-Carotene in the chloroplast. carotenoid psi-end group lyase (decyclizing); 5.5.1.18, encoded by ATSus_1_5G55690. Rhea 53124, 53125; KEGG R06963; MetaNetX MNXR145422.
- 2 Geranylgeranyl_diphosphate + 208.583 prot_G01280 => Diphosphate, Pyrophosphate + Prephytoene diphosphate in the chloroplast. geranylgeranyl-diphosphate:geranylgeranyl-diphosphate geranylgeranyltransferase (prephytoene-diphosphate-forming); 2.5.2.32 (EC 2.5.1.32, 2.5.1.148), encoded by ATSus_1_5G24820. Rhea 22296, 22297; KEGG R02065; MetaNetX MNXR146007.
- Diphosphate, Pyrophosphate + Prephytoene diphosphate + 208.583 prot_G01280 => 2 Geranylgeranyl_diphosphate in the chloroplast. geranylgeranyl-diphosphate:geranylgeranyl-diphosphate geranylgeranyltransferase (prephytoene-diphosphate-forming); 2.5.2.32 (reversible) (EC 2.5.1.32, 2.5.1.148), encoded by ATSus_1_5G24820. Rhea 22296, 22297; KEGG R02065; MetaNetX MNXR146007.
- Diphosphate, Pyrophosphate + 15-cis-Phytoene + 248.688 prot_P37271 => Prephytoene diphosphate in the chloroplast. prephytoene diphosphate:geranylgeranyl-diphosphate geranylgeranyltransferase; 2.5.2.32 (reversible) (EC 2.5.1.32), encoded by At5g17230. Rhea 34479, 34480; KEGG R04218; MetaNetX MNXR148605.
- Prephytoene diphosphate + 248.688 prot_P37271 => Diphosphate, Pyrophosphate + 15-cis-Phytoene in the chloroplast. prephytoene diphosphate:geranylgeranyl-diphosphate geranylgeranyltransferase; 2.5.2.32 (EC 2.5.1.32), encoded by At5g17230. Rhea 34479, 34480; KEGG R04218; MetaNetX MNXR148605.
- 15-cis-Phytoene + 2 Plastoquinone-9 + 0.330582 prot_G01063 => 2 Plastoquinol-9 + 9,15,9'-tricis-zeta-Carotene in the chloroplast. 15-cis-phytoene:plastoquinone oxidoreductase (EC 1.3.5.5), encoded by ATSus_1_4G21230. KEGG R09652; MetaNetX MNXR113066.
- 9,15,9'-tricis-zeta-Carotene + 1.42176 prot_Q9SAC0 => 9,9'-dicis-zeta-Carotene in the chloroplast. 9,15,9'-tricis-zeta-carotene cis-trans-isomerase (EC 5.2.1.12), encoded by At1g10830. Rhea 30967, 30968; KEGG R09655; MetaNetX MNXR113069.
- 9,9'-dicis-zeta-Carotene + 1.42176 prot_Q9SAC0 => 9,15,9'-tricis-zeta-Carotene in the chloroplast. 9,15,9'-tricis-zeta-carotene cis-trans-isomerase (reversible) (EC 5.2.1.12), encoded by At1g10830. Rhea 30967, 30968; KEGG R09655; MetaNetX MNXR113069.
- Quinone + 9,9'-dicis-zeta-Carotene + 0.447505 prot_standard => Hydroquinone + 7,9,9'-tricis-Neurosporene in the chloroplast. 9,9'-dicis-zeta-carotene:quinone oxidoreductase (EC 1.3.5.6), no gene assigned. KEGG R09656; MetaNetX MNXR113070.
- Hydroquinone + 7,9,9'-tricis-Neurosporene + 0.447505 prot_standard => Quinone + 9,9'-dicis-zeta-Carotene in the chloroplast. 9,9'-dicis-zeta-carotene:quinone oxidoreductase (reversible) (EC 1.3.5.6), no gene assigned. KEGG R09656; MetaNetX MNXR113070.
- Quinone + 7,9,9'-tricis-Neurosporene + 0.447505 prot_standard => Hydroquinone + 7,9,7',9'-tetracis-Lycopene in the chloroplast. 7,9,9'-tricis-neurosporene:quinone oxidoreductase (EC 1.3.5.6), no gene assigned. KEGG R09658; MetaNetX MNXR113072.
- Hydroquinone + 7,9,7',9'-tetracis-Lycopene + 0.447505 prot_standard => Quinone + 7,9,9'-tricis-Neurosporene in the chloroplast. 7,9,9'-tricis-neurosporene:quinone oxidoreductase (reversible) (EC 1.3.5.6), no gene assigned. KEGG R09658; MetaNetX MNXR113072.
- 15-cis-Phytoene + Plastoquinone-9 + 0.330582 prot_G01063 => Plastoquinol-9 + 15,9'-dicis-Phytofluene in the chloroplast. 15-cis-phytoene:plastoquinone oxidoreductase (EC 1.3.5.5), encoded by ATSus_1_4G21230. KEGG R09653; MetaNetX MNXR113067.
- Plastoquinone-9 + 15,9'-dicis-Phytofluene + 0.264917 prot_G01063 => Plastoquinol-9 + 9,15,9'-tricis-zeta-Carotene in the chloroplast. 15,9'-dicis-phytofluene:plastoquinone oxidoreductase (EC 1.3.5.5), encoded by ATSus_1_4G21230. KEGG R09654; MetaNetX MNXR113068.
- Prephytoene diphosphate + 208.583 prot_G01280 => Diphosphate, Pyrophosphate + all-trans-Phytoene in the chloroplast. prephytoene diphosphate:geranylgeranyl-diphosphate geranylgeranyltransferase; 2.5.2.32 (EC 2.5.1.32), encoded by ATSus_1_5G24820. KEGG R07270; MetaNetX MNXR149847.
- all-trans-Phytoene + NAD+ + 0.330582 prot_G01063 => NADH + H+, proton + all-trans-Phytofluene in the chloroplast. 15-cis-phytoene:plastoquinone oxidoreductase (EC 1.3.5.5), encoded by ATSus_1_4G21230. KEGG R04786; MetaNetX MNXR109115.
- all-trans-Phytofluene + NAD+ + 0.264917 prot_G01063 => NADH + H+, proton + all-trans-zeta-Carotene in the chloroplast. 15-cis-phytoene:acceptor oxidoreductase (EC 1.3.5.5, 1.3.99.30), encoded by ATSus_1_4G21230. KEGG R04787; MetaNetX MNXR109116.

Subsystem: Carotenoid metabolism